CMP-legionaminate biosynthesis I in an organism or community that the file does not name
Subsystem of GCA_001729785.1 (dienerlab/2026_strain_course), a genome-scale metabolic model of an organism or community that the file does not name. It holds 3 reactions and 2 genes.

reaction | equation | compartment | EC | gene rule | PMID
L-glutamine:D-fructose-6-phosphate isomerase (deaminating) | L-Glutamine + D-fructose-6-phosphate <=> L-Glutamate + D-Glucosamine phosphate | cytosol | 2.6.1.16 | CP017183_1_4305 | -
L-glutamine:D-fructose-6-phosphate isomerase (deaminating) | L-Glutamine + 6-O-phosphonato-beta-D-fructofuranose <=> L-Glutamate + D-Glucosamine phosphate | cytosol | 2.6.1.16 | CP017183_1_4305 | -
D-Glucosamine 1-phosphate 1,6-phosphomutase | D-Glucosamine1-phosphate <=> D-Glucosamine phosphate | cytosol | 5.4.2.10 | CP017183_1_3791 | -